Phenylalanine metabolism in Streptococcus pneumoniae GA47688
Subsystem of AGORA2 Streptococcus pneumoniae GA47688, a genome-scale metabolic model of Streptococcus pneumoniae GA47688, version 2.01. It holds 11 reactions and 12 genes.

- D-Erythrose 4-phosphate + H2O + Phosphoenolpyruvate => 2-Dehydro-3-deoxy-D-arabino-heptonate 7-phosphate + phosphate in the cytosol. 3-deoxy-D-arabino-heptulosonate 7-phosphate synthetase (EC 4.1.2.15), encoded by (SPAR103_RS10860 or SPAR103_RS10855) and unknown genes.
- 2-Dehydro-3-deoxy-D-arabino-heptonate 7-phosphate => 3-Dehydroquinate + phosphate in the cytosol. 3-dehydroquinate synthase (EC 4.2.3.4), encoded by SPAR103_RS06905.
- 3-Dehydroquinate => 3-Dehydroshikimate + H2O in the cytosol. 3-dehydroquinate dehydratase, irreversible (EC 4.2.1.10), encoded by SPAR103_RS06915.
- 3-Dehydroshikimate + H+ + NADPH <=> NADP+ + Shikimate in the cytosol. shikimate dehydrogenase (EC 1.1.1.25), encoded by SPAR103_RS06910.
- ATP + Shikimate => ADP + H+ + Shikimate 5-phosphate in the cytosol. shikimate kinase (EC 2.7.1.71), encoded by 760844.3.732_1.peg.
- Phosphoenolpyruvate + Shikimate 5-phosphate <=> 5-O-(1-Carboxyvinyl)-3-phosphoshikimate + phosphate in the cytosol. 3-phosphoshikimate 1-carboxyvinyltransferase (EC 2.5.1.19), encoded by 760844.3.733.peg.
- 5-O-(1-Carboxyvinyl)-3-phosphoshikimate => chorismate + phosphate in the cytosol. chorismate synthase (EC 4.2.3.5), encoded by 760844.3.736_9.peg.
- chorismate => Prephenate in the cytosol. chorismate mutase (EC 5.4.99.5), encoded by 760844.3.705_10.peg.
- L-Arogenate + Oxaloacetate <=> L-aspartate + Prephenate in the cytosol. L-arogenate:2-oxoglutarate aminotransferase (EC 2.6.1.57), encoded by 760844.3.1386_21.peg or 760844.3.36_18.peg.
- H+ + Prephenate => CO2 + H2O + keto-phenylpyruvate in the cytosol. prephenate dehydratase (EC 4.2.1.51), encoded by 760844.3.731_13.peg.
- 2-Oxoglutarate + L-phenylalanine <=> L-glutamate + keto-phenylpyruvate in the cytosol. Phenylalanine Transaminase (EC 2.6.1.1, 2.6.1.42, 2.6.1.5, 2.6.1.57, 2.6.1.58, 2.6.1.9), encoded by 760844.3.1386_21.peg or 760844.3.36_18.peg.

Genes: 760844.3.705_10.peg, 760844.3.736_9.peg, SPAR103_RS10860, SPAR103_RS10855, SPAR103_RS06905, SPAR103_RS06915, 760844.3.1386_21.peg, 760844.3.36_18.peg, 760844.3.731_13.peg, 760844.3.733.peg, SPAR103_RS06910, 760844.3.732_1.peg